One subsystem of KBase model GCF_000317125.1, a genome-scale metabolic model of Chroococcidiopsis thermalis PCC 7203: 12 reactions and 11 genes.
The model file names no subsystems; reactions are grouped by the subsystem or pathway that their identifiers have in BiGG, VMH, KEGG or MetaCyc, so a group may be only a fragment of its pathway.

- ATP + PAN ⇌ ADP + H+ + 4-phosphopantothenate in the cytosol. ATP:pantothenate 4'-phosphotransferase (EC 2.7.1.33), encoded by CHRO_RS13575.
- CTP + L-Cysteine + 4-phosphopantothenate → PPi + CMP + 2 H+ + (R)-4'-Phosphopantothenoyl-L-cysteine in the cytosol. (R)-4'-Phosphopantothenate:L-cysteine ligase (EC 6.3.2.5), encoded by CHRO_RS14625.
- H+ + (R)-4'-Phosphopantothenoyl-L-cysteine → CO2 + Phosphopantetheine in the cytosol. N-[(R)-4'-Phosphopantothenoyl]-L-cysteine carboxy-lyase (EC 4.1.1.36), encoded by CHRO_RS14625.
- ATP + Phosphopantetheine ⇌ PPi + Dephospho-CoA in the cytosol. ATP:pantetheine-4'-phosphate adenylyltransferase (EC 2.7.7.3), encoded by CHRO_RS21495.
- ATP + Dephospho-CoA → ADP + CoA + H+ in the cytosol. ATP:dephospho-CoA 3'-phosphotransferase (EC 2.7.1.24), encoded by CHRO_RS14215.
- ATP + L-Cysteine + 4-phosphopantothenate → PPi + AMP + 2 H+ + (R)-4'-Phosphopantothenoyl-L-cysteine in the cytosol. (R)-4'-Phosphopantothenate:L-cysteine ligase (EC 6.3.2.5, 6.3.2.51), encoded by CHRO_RS14625.
- NADP + Pantoate ⇌ NADPH + H+ + 2-Dehydropantoate in the cytosol. (R)-Pantoate:NADP+ 2-oxidoreductase (EC 1.1.1.169), encoded by CHRO_RS25940 or CHRO_RS15070.
- H2O + 3-Methyl-2-oxobutanoate + 5-10-Methylenetetrahydrofolate ⇌ Tetrahydrofolate + 2-Dehydropantoate in the cytosol. 5,10-Methylenetetrahydrofolate:3-methyl-2-oxobutanoate hydroxymethyltransferase (EC 2.1.2.11), encoded by CHRO_RS26020.
- NADPH + H+ + ALCTT ⇌ NADP + 2,3-Dihydroxy-isovalerate in the cytosol. 2,3-Dihydroxy-3-methylbutanoate:NADP+ oxidoreductase (isomerizing) (EC 1.1.1.86), encoded by CHRO_RS25940.
- 2,3-Dihydroxy-isovalerate → H2O + 3-Methyl-2-oxobutanoate in the cytosol. 2,3-Dihydroxy-3-methylbutanoate hydro-lyase (EC 4.2.1.9), encoded by CHRO_RS20455.
- H2O + ACP → 2 H+ + Phosphopantetheine + apo-ACP in the cytosol. [Acyl-carrier-protein] 4'-pantetheine-phosphohydrolase (EC 3.1.4.14), encoded by CHRO_RS06365.
- CoA + apo-ACP ⇌ Adenosine 3-5-bisphosphate + ACP in the cytosol. CoA:apo-[acyl-carrier-protein] pantetheinephosphotransferase (EC 2.7.8.-, 2.7.8.7), encoded by CHRO_RS08325 and CHRO_RS17895.

Subsystem: Pantothenate and CoA biosynthesis